Vitamin B2 metabolism in Alistipes putredinis DSM 17216
Subsystem of AGORA 1.03 Alistipes putredinis DSM 17216, a genome-scale metabolic model of Alistipes putredinis DSM 17216. It holds 6 reactions and 6 genes.

1. 3,4-Dihydroxy-2-butanone-4-phosphate synthase (DB4PS), EC 4.1.99.12
   D-ribulose 5-phosphate(2-) -> 3,4-dihydroxy-2-butanone 4-phosphate + Formate + H+  (cytosol)
   Genes: unknown gene and g.1522.peg.326

2. riboflavin synthase (RBFSa), EC 2.5.1.78, 2.5.1.9
   4-(1-D-Ribitylamino)-5-aminouracil + 3,4-dihydroxy-2-butanone 4-phosphate -> 6,7-Dimethyl-8-(1-D-ribityl)lumazine + 2 H2O + phosphate  (cytosol)
   Genes: g.1522.peg.2309

3. GTP cyclohydrolase II (GTPCII)
   GTP + 3 H2O -> 2,5-Diamino-6-hydroxy-4-(5-phosphoribosylamino)-pyrimidine + Formate + 2 H+ + Diphosphate  (cytosol)
   Genes: g.1522.peg.326

4. GTP diphosphokinase (GTPDPK), EC 2.7.6.5
   ATP + GTP -> AMP + Guanosine 3-diphosphate 5-triphosphate + H+  (cytosol)
   Genes: g.1522.peg.94 or g.1522.peg.360

5. Riboflavin Kinase (RBFK), EC 2.7.1.26
   ATP + Riboflavin -> ADP + FMN + H+  (cytosol)
   Genes: (g.1522.peg.1398 or g.1522.peg.1663) and (g.1522.peg.1398 or g.1522.peg.1663)

6. FMN Adenylyltransferase (FMNAT), EC 2.7.7.2
   ATP + FMN + H+ -> FAD + Diphosphate  (cytosol)
   Genes: (g.1522.peg.1398 or g.1522.peg.1663) and (g.1522.peg.1398 or g.1522.peg.1663)

Genes: g.1522.peg.326, g.1522.peg.1398, g.1522.peg.1663, g.1522.peg.94, g.1522.peg.360, g.1522.peg.2309